One subsystem of EMBL GEMs Thiobacimonas profunda JLT2016, a genome-scale metabolic model of Thiobacimonas profunda JLT2016: 11 reactions and 11 genes.
The model file names no subsystems; reactions are grouped by the subsystem or pathway that their identifiers have in BiGG, VMH, KEGG or MetaCyc, so a group may be only a fragment of its pathway.

1. Murein D,D-carboxypeptidase (murein5p3p) (periplasm), EC 3.4.16.4
   H2O + Two linked disacharide pentapeptide and tripeptide murein units (uncrosslinked, middle of chain) -> D-Alanine + Two linked disacharide tetrapeptide and tripeptide murein units (uncrosslinked, middle of chain)  (periplasm)
   Genes: WP_076622652.1 or WP_076624013.1 or WP_083697921.1

2. Murein polymerizing transglycosylase
   2 Undecaprenyl-diphospho-N-acetylmuramoyl-(N-acetylglucosamine)-L-ala-D-glu-meso-2,6-diaminopimeloyl-D-ala-D-ala [cytosol] -> 2 H+ [cytosol] + 2 Undecaprenyl diphosphate [cytosol] + Two linked disacharide pentapeptide murein units (uncrosslinked, middle of chain) [periplasm]
   Genes: WP_076622527.1 or WP_076622545.1 or WP_076625194.1 or WP_076625401.1 or WP_083697890.1 or (WP_076622527.1 and WP_076622608.1) or (WP_076622545.1 and WP_076622608.1)

3. Murein crosslinking transpeptidase 1A:(A2pm->D-ala) (periplasm)
   Two linked disacharide pentapeptide murein units (uncrosslinked, middle of chain) -> D-Alanine + Two disacharide linked murein units, pentapeptide crosslinked tetrapeptide (A2pm->D-ala) (middle of chain)  (periplasm)
   Genes: WP_076622430.1 or WP_076622527.1 or WP_076625194.1

4. Murein D,D-carboxypeptidase (murein5px4p) (periplasm), EC 3.4.16.4
   H2O + Two disacharide linked murein units, pentapeptide crosslinked tetrapeptide (A2pm->D-ala) (middle of chain) -> D-Alanine + Two disacharide linked murein units, tetrapeptide corsslinked tetrapeptide (A2pm->D-ala) (middle of chain)  (periplasm)
   Genes: WP_076622652.1 or WP_076624013.1 or WP_083697921.1

5. Murein crosslinking transpeptidase 1B:(A2pm->A2pm) (periplasm)
   Two linked disacharide pentapeptide murein units (uncrosslinked, middle of chain) -> D-Alanyl-D-alanine + Two disacharide linked murein units, pentapeptide corsslinked tripeptide (A2pm->A2pm) (middle of chain)  (periplasm)
   Genes: WP_076622430.1 or WP_076622527.1

6. Murein L,D-carboxypeptidase (murein5px3p) (periplasm), EC 3.4.17.13
   H2O + Two disacharide linked murein units, pentapeptide corsslinked tripeptide (A2pm->A2pm) (middle of chain) -> D-Alanyl-D-alanine + Two disacharide linked murein units, tripeptide crosslinked tripeptide (A2pm->A2pm) (middle of chain)  (periplasm)

7. Murein D,D-carboxypeptidase (murein5p5p) (periplasm), EC 3.4.16.4
   H2O + Two linked disacharide pentapeptide murein units (uncrosslinked, middle of chain) -> D-Alanine + Two linked disacharide pentapeptide and tetrapeptide murein units (uncrosslinked, middle of chain)  (periplasm)
   Genes: WP_076622652.1 or WP_076624013.1 or WP_083697921.1

8. Murein D,D-carboxypeptidase (murein5p4p) (periplasm), EC 3.4.16.4
   H2O + Two linked disacharide pentapeptide and tetrapeptide murein units (uncrosslinked, middle of chain) -> D-Alanine + Two linked disacharide tetrapeptide murein units (uncrosslinked, middle of chain)  (periplasm)
   Genes: WP_076622652.1 or WP_076624013.1 or WP_083697921.1

9. Murein polymerizing transglycosylase 2 (three linked units)
   Undecaprenyl-diphospho-N-acetylmuramoyl-(N-acetylglucosamine)-L-ala-D-glu-meso-2,6-diaminopimeloyl-D-ala-D-ala [cytosol] + Two linked disacharide pentapeptide murein units (uncrosslinked, middle of chain) [periplasm] -> H+ [cytosol] + Undecaprenyl diphosphate [cytosol] + Three linked disacharide pentapeptide murein units (uncrosslinked, middle of chain) [periplasm]
   Genes: WP_017467299.1 or WP_076622527.1 or WP_076622545.1 or (WP_076622527.1 and WP_076622608.1) or (WP_076622545.1 and WP_076622608.1)

10. Murein crosslinking transpeptidase 1A:(A2pm->D-ala) (periplasm)
   Three linked disacharide pentapeptide murein units (uncrosslinked, middle of chain) -> 2 D-Alanine + Three disacharide linked murein units (pentapeptide crosslinked tetrapeptide (A2pm->D-ala) tetrapeptide corsslinked tetrapeptide (A2pm->D-ala)) (middle of chain)  (periplasm)
   Genes: WP_076622430.1 or WP_076622527.1 or WP_076625194.1

11. Murein D,D-carboxypeptidase (murein5px4px4p) (periplasm), EC 3.4.16.4
   H2O + Three disacharide linked murein units (pentapeptide crosslinked tetrapeptide (A2pm->D-ala) tetrapeptide corsslinked tetrapeptide (A2pm->D-ala)) (middle of chain) -> D-Alanine + Three disacharide linked murein units (tetrapeptide crosslinked tetrapeptide (A2pm->D-ala) & tetrapeptide corsslinked tetrapeptide (A2pm->D-ala)) (middle of chain)  (periplasm)
   Genes: WP_076622652.1 or WP_076624013.1 or WP_083697921.1

Genes: WP_076622430.1, WP_076622527.1, WP_076625194.1, WP_076622652.1, WP_076624013.1, WP_083697921.1, WP_076622545.1, WP_076625401.1, WP_083697890.1, WP_076622608.1, WP_017467299.1

Subsystem: Murein Biosynthesis